One subsystem of blankName (saracardoso/Metabolic_Models), a genome-scale metabolic model of Homo sapiens: 53 reactions and 40 genes.

1. MAR04681, EC 4.1.1.28
   H+ + phenylalanine => CO2 + phenethylamine  (cytosol)
   Genes: DDC Closed in the default model.

2. MAR04682, EC 1.4.3.4, 1.4.3.21
   H2O + O2 + phenethylamine => H+ + H2O2 + NH3 + phenylacetaldehyde  (cytosol)
   Genes: AOC1 or MAOB or AOC3 or AOC2 or MAOA Closed in the default model.

3. MAR04683, EC 1.2.1.5, 1.2.1.39
   H2O + NAD+ + phenylacetaldehyde => 2 H+ + NADH + phenylacetate  (cytosol)
   Genes: ALDH3B1 or ALDH3A1 or ALDH3B2 or ALDH1A3
   Evidence: PMID 15230339 Closed in the default model.

4. MAR04686, EC 1.2.1.5
   2 H+ + NADPH + phenylacetate => H2O + NADP+ + phenylacetaldehyde  (cytosol)
   Genes: ALDH3B1 or ALDH3A1 or ALDH3B2 or ALDH1A3
   Evidence: PMID 17379813, 18621017 Closed in the default model.

5. Formation of Tyraminium
   H+ + NADPH + O2 + phenethylamine => H2O + NADP+ + tyramine  (cytosol)
   Evidence: PMID 23683503 Closed in the default model.

6. MAR08535, EC 2.8.2.1
   PAPS + tyramine => H+ + PAP + tyramine-O-sulfate  (cytosol)
   Genes: SULT1A1 or SULT1A2 or SULT1A4 or SULT1A3 Closed in the default model.

7. Formation of Dopamine
   H+ + NADPH + O2 + tyramine => dopamine + H2O + NADP+  (cytosol)
   Evidence: PMID 23683503 Closed in the default model.

8. MAR07689, EC 2.8.2.1
   dopamine + PAPS => dopamine-3-O-sulfate + H+ + PAP  (cytosol)
   Genes: SULT1A1 or SULT1A2 or SULT1A4 or SULT1A3

9. Dopamine 4-O-Sulfotransferase, EC 2.8.2.1
   dopamine + PAPS => H+ + PAP + Dopamine 4-O-Sulphate  (cytosol)
   Genes: SULT1A1 or SULT1A3
   Evidence: PMID 23683503

10. Dopamine 4-O-Glucuronidation, EC 2.4.1.17
   dopamine + UDP-glucuronate => H+ + UDP + Dopamine-4-O-Glucuronide  (cytosol)
   Genes: (CHPF and CHSY1) or CSGALNACT1 or CSGALNACT2 or CHSY3
   Evidence: PMID 19116261

11. Dopamine 3-O-Glucuronidation, EC 2.4.1.17
   dopamine + UDP-glucuronate => H+ + UDP + Dopamine-3-O-Glucuronide  (cytosol)
   Genes: (CHPF and CHSY1) or CSGALNACT1 or CSGALNACT2 or CHSY3
   Evidence: PMID 23683503

12. Tyrosinase: Dopamine Oxidation, EC 1.14.18.1
   2 dopamine + O2 => 2 dopamine-O-quinone + 2 H2O  (cytosol)
   Genes: TYR
   Evidence: PMID 10563835

13. Dopamine-O-Quinone Cysteine Addition
   cysteine + dopamine-O-quinone => 5-S-Cysteinyldopamine  (cytosol)
   Evidence: PMID 9952424 Closed in the default model.

14. MAR04702, EC 4.1.1.-
   homogentisate + NADPH + O2 => CO2 + gentisate aldehyde + H2O + NADP+  (cytosol)

15. MAR04703, EC 1.2.1.29
   gentisate aldehyde + H2O + NAD+ => 2,5-dihydroxybenzoate + 2 H+ + NADH  (cytosol)
   Genes: AOX1
   Evidence: PMID 11569919, 16143537 Closed in the default model.

16. MAR04704, EC 1.2.3.1
   gentisate aldehyde + H2O + O2 => 2,5-dihydroxybenzoate + H+ + H2O2  (cytosol)
   Genes: AOX1
   Evidence: PMID 11569919, 16143537

17. MAR07701, EC 1.11.1.-, 1.6.3.1
   H+ + NADPH + O2 => H2O2 + NADP+  (cytosol)
   Genes: DUOX1 or DUOX2 Closed in the default model.

18. MAR08094
   noradrenaline + PAPS => H+ + norepinephrine sulfate + PAP  (cytosol)
   Genes: SULT1A3

19. MAR08529, EC 1.4.3.6, 1.4.3.21, 1.4.3.22
   H2O + methylamine + O2 => formaldehyde + H+ + H2O2 + NH3  (cytosol)
   Genes: AOC1 or AOC3 or AOC2 Closed in the default model.

20. MAR03935, EC 4.4.1.22
   formaldehyde + GSH <=> hydroxymethylglutathione  (cytosol)
   Genes: HMGCL

21. MAR08530, EC 1.1.1.1
   formaldehyde + GSH + NAD+ => formylglutathione + H+ + NADH  (cytosol)
   Genes: ADHFE1 or ADH6 or ADH1A or ADH7 or ADH1B or ADH5 or ADH4 or ADH1C Closed in the default model.

22. MAR08534, EC 2.8.2.1
   PAPS + triiodothyronine => 3,5,3-triiodothyronine-4-sulfate + H+ + PAP  (cytosol)
   Genes: SULT1A1 or SULT1A2 or SULT1A4 or SULT1A3 Closed in the default model.

23. MAR08537, EC 1.14.16.2
   O2 + tetrahydrobiopterin + tyrosine => 4alpha-hydroxytetrahydrobiopterin + L-dopa  (cytosol)
   Genes: TH Closed in the default model.

24. MAR08542, EC 1.14.18.1
   2 L-dopa + O2 => 2 H2O + 2 L-dopaquinone  (cytosol)
   Genes: TYR

25. MAR08541, EC 1.14.18.1
   O2 + 2 tyrosine => 2 L-dopa  (cytosol)
   Genes: TYR Closed in the default model.

26. Methylamine Oxidase, EC 1.4.3.6
   H2O + methylamine + O2 => formaldehyde + H2O2 + NH4+  (cytosol)
   Genes: AOC1 or AOC3 or AOC2
   Evidence: PMID 11136547, 14715500, 9131641 Closed in the default model.

27. Acetylation of Tyrosine, EC 2.3.1.1
   acetyl-CoA + tyrosine => CoA + H+ + N-Acetyl-Tyrosine  (mitochondria)
   Evidence: PMID 7705801, 2507878, 11005799 Closed in the default model.

28. Alternative Route for Formation of Succinylacetone, from Fumarylacetoacetate
   fumarylacetoacetate + H+ + NADH => NAD+ + Succinyl-Acetoacetate  (cytosol)
   Evidence: PMID 270706, 8790725, 12052898, 16448836, 7246125, 8776026 Closed in the default model.

29. Alternative Route for Formation of Succinylacetone, from Succinyl-Acetoacetate
   H+ + Succinyl-Acetoacetate => CO2 + Succinylacetone  (cytosol)
   Evidence: PMID 270706, 8790725, 12052898, 16448836, 7246125, 8776026

30. Alternative Route for Formation of Succinylacetone, from Maleylacetoacetate
   4-maleylacetoacetate + H+ + NADH => NAD+ + Succinyl-Acetoacetate  (cytosol)
   Evidence: PMID 270706, 8790725, 12052898, 16448836, 7246125, 8776026

31. Formation of Vanilpyruvic Acid from Vanilalanine, EC 2.6.1.2
   3-O-methyldopa + AKG => glutamate + Vanilpyruvic Acid  (cytosol)
   Genes: GPT2 or GPT Closed in the default model.

32. Formation of Vanil-Lactate
   H+ + NADH + Vanilpyruvic Acid => NAD+ + Vanil-Lactate  (cytosol) Closed in the default model.

33. Acetylation of 3-Methoxy-Tyrosine
   acetyl-CoA + 3-O-methyldopa => CoA + H+ + N-Acetylvanilalanine  (mitochondria) Closed in the default model.

34. 3, 4-Dihydroxyphenylethanol:NADP+ Reductase, EC 1.1.1.2
   3,4-dihydroxyphenylacetaldehyde + H+ + NADPH => NADP+ + 3,4-Dihydroxyphenylethanol  (cytosol)
   Genes: AKR1A1
   Evidence: PMID 10797558

35. Gamma-Glutamyltransferase, EC 2.3.2.2
   H2O + 5-S-glutathionyl-L-dopa => glutamate + 5-S-Cysteinylglycine Dopa  (extracellular)
   Genes: GGT5
   Evidence: PMID 9195564 Closed in the default model.

36. Cysteinylglycine Dipeptidase
   H2O + 5-S-Cysteinylglycine Dopa => glycine + 5-S-cysteinyldopa  (extracellular)
   Evidence: PMID 9195564 Closed in the default model.

37. MAR04685, EC 1.2.1.5, 1.2.1.39
   H2O + NAD+ + phenylacetaldehyde => 2 H+ + NADH + phenylacetate  (mitochondria)
   Genes: ALDH3B1 or ALDH3A1 or ALDH3B2 or ALDH1A3
   Evidence: PMID 15230339 Closed in the default model.

38. MAR04687, EC 1.2.1.5
   2 H+ + NADPH + phenylacetate => H2O + NADP+ + phenylacetaldehyde  (mitochondria)
   Genes: ALDH3B1 or ALDH3A1 or ALDH3B2 or ALDH1A3
   Evidence: PMID 17379813, 18621017 Closed in the default model.

39. MAR06988, EC 1.11.1.8
   2 H+ + H2O2 + 2 iodide => 2 H2O + iodine  (cytosol)
   Genes: TPO

40. MAR08543, EC 1.11.1.8
   3-iodo-L-tyrosine + iodine => 3,5-diiodo-L-tyrosine + H+ + iodide  (cytosol)
   Genes: TPO

41. MAR08544, EC 1.11.1.8
   iodine + tyrosine => 3-iodo-L-tyrosine + H+ + iodide  (cytosol)
   Genes: TPO

42. MAR08533, EC 1.14.18.1
   2 2-carboxy-2,3-dihydro-5,6-dihydroxyindole + O2 => 2 H2O + 2 L-dopachrome  (cytosol)
   Genes: TYR Closed in the default model.

43. MAR09733
   H+ + L-dopachrome => CO2 + 5,6-dihydroxyindole  (cytosol) Closed in the default model.

44. MAR09734, EC 1.14.18.1
   O2 + 2 5,6-dihydroxyindole => 2 H2O + 2 indole-5,6-quinone  (cytosol)
   Genes: TYR Closed in the default model.

45. MAR08540
   5,6-dihydroxyindole-2-carboxylate + O2 + indole-5,6-quinone => H2O + eumelanin  (cytosol) Closed in the default model.

46. RE3198C
   H+ + L-dopachrome + NADH => 2-carboxy-2,3-dihydro-5,6-dihydroxyindole + NAD+  (cytosol)
   Evidence: PMID 11744399 Closed in the default model.

47. L-Dopachrome Decarboxylation
   H+ + L-dopachrome => CO2 + dopaminochrome  (cytosol)
   Evidence: PMID 23683503 Closed in the default model.

48. 2, 3-Dihydro-1H-Indole-5, 6-Dione Tautomerization
   2,3-Dihydro-1H-Indole-5,6-Dione <=> dopaminochrome  (cytosol)

49. Tyrosinase: 5, 6-Dihydroxyindole Oxygen Oxidoreductase, EC 1.14.18.1
   2 dopaminochrome + O2 => 2 H2O + 2 indole-5,6-quinone  (cytosol)
   Genes: TYR
   Evidence: PMID 24548101 Closed in the default model.

50. Leukoaminochrome Autoxidation
   leukoaminochrome + O2 => H2O2 + 2,3-Dihydro-1H-Indole-5,6-Dione  (cytosol)
   Evidence: PMID 22966478

51. Dt-Diaphorase: NADP Quinone Oxireductase
   H+ + NADPH + 2,3-Dihydro-1H-Indole-5,6-Dione => leukoaminochrome + NADP+  (cytosol)
   Genes: NQO1
   Evidence: PMID 22966478 Closed in the default model.

52. Dt-Diaphorase: NAD Quinone Oxireductase
   H+ + NADH + 2,3-Dihydro-1H-Indole-5,6-Dione => leukoaminochrome + NAD+  (cytosol)
   Genes: NQO1
   Evidence: PMID 22966478 Closed in the default model.

53. 2, 3-Dihydro-1H-Indole-5, 6-Dione Glutathione Conjugation, EC 2.5.1.18
   GSH + 2,3-Dihydro-1H-Indole-5,6-Dione => 4-S-Glutathionyl-5,6-Dihydroxyindoline  (cytosol)
   Genes: GSTM2
   Evidence: PMID 24548101 Closed in the default model.

Genes: HMGCL, DDC, AOC1, MAOB, AOC3, AOC2, MAOA, ALDH3B1, ALDH3A1, ALDH3B2, ALDH1A3, AOX1, TPO, SULT1A1, SULT1A2, SULT1A4, SULT1A3, DUOX1, DUOX2, ADHFE1, ADH6, ADH1A, ADH7, ADH1B, ADH5, ADH4, ADH1C, TYR, TH, GPT2, GPT, CHPF, CHSY1, CSGALNACT1, CSGALNACT2, CHSY3, AKR1A1, GGT5, NQO1, GSTM2

Subsystem: Tyrosine metabolism